One subsystem of SRR9206137.asm1 (Gibbons-Lab/2021_microbiome_course_data), a genome-scale metabolic model of an organism or community that the file does not name: 106 reactions and 17 genes.
The model file names no subsystems; reactions are grouped by the subsystem or pathway that their identifiers have in BiGG, VMH, KEGG or MetaCyc, so a group may be only a fragment of its pathway.

1. 2-acyl-glycerophospho-ethanolamine acyltransferase (n-C14:0)
   2-Acyl-sn-glycero-3-phosphoethanolamine (n-C14:0) + ATP + Tetradecanoate (n-C14:0) -> AMP + Phosphatidylethanolamine (ditetradecanoyl, n-C14:0) + Diphosphate  (cytosol)
   Genes: k141_26_74 or k141_35_19

2. 2-acyl-glycerophospho-ethanolamine acyltransferase (n-C16:0), EC 2.3.1.40
   2-Acyl-sn-glycero-3-phosphoethanolamine (n-C16:0) + ATP + Hexadecanoate (n-C16:0) -> AMP + Phosphatidylethanolamine (dihexadecanoyl, n-C16:0) + Diphosphate  (cytosol)
   Genes: k141_26_74 or k141_35_19

3. 2-acyl-glycerophospho-ethanolamine acyltransferase (n-C18:0), EC 2.3.1.40
   2-Acyl-sn-glycero-3-phosphoethanolamine (n-C18:0) + ATP + Octadecanoate (n-C18:0) -> AMP + Phosphatidylethanolamine (dioctadecanoyl, n-C18:0) + Diphosphate  (cytosol)
   Genes: k141_26_74 or k141_35_19

4. 2-acyl-glycerophospho-ethanolamine acyltransferase (n-C18:1)
   2-Acyl-sn-glycero-3-phosphoethanolamine (n-C18:1) + ATP + Octadecenoate (n-C18:1) -> AMP + Phosphatidylethanolamine (dioctadec-11-enoyl, n-C18:1) + Diphosphate  (cytosol)
   Genes: k141_26_74 or k141_35_19

5. 2-acyl-glycerophospho-glycerol acyltransferase (n-C16:0)
   2-Acyl-sn-glycero-3-phosphoglycerol (n-C16:0) + ATP + Hexadecanoate (n-C16:0) -> AMP + Phosphatidylglycerol (dihexadecanoyl, n-C16:0) + Diphosphate  (cytosol)
   Genes: k141_26_74 or k141_35_19

6. Cardiolipin synthase (n-C16:0)
   2 Phosphatidylglycerol (dihexadecanoyl, n-C16:0) <-> Cardiolipin (tetrahexadecanoyl, n-C16:0) + Glycerol  (cytosol)
   Genes: k141_42_12

7. CLS
   CDP-1,2-dihexadecanoylglycerol + Phosphatidylglycerol (dihexadecanoyl, n-C16:0) <-> Cardiolipin (tetrahexadecanoyl, n-C16:0) + CMP + H+  (cytosol)

8. 2-acyl-glycerophospho-glycerol acyltransferase (n-C18:1)
   2-Acyl-sn-glycero-3-phosphoglycerol (n-C18:1) + ATP + Octadecenoate (n-C18:1) -> AMP + Phosphatidylglycerol (dioctadec-11-enoyl, n-C18:1) + Diphosphate  (cytosol)
   Genes: k141_26_74 or k141_35_19

9. Acyl-(acyl carrier protein):phosphate acyltransferase (C12:0)
   Dodecanoyl-ACP (n-C12:0ACP) + H+ + Phosphate -> Acyl carrier protein + Dodecanoly-phosphate (n-C12:0)  (cytosol)
   Genes: k141_155_68

10. Acyl-phosphate:glycerol-3-phosphate acyltransferase (C12:0)
   Dodecanoly-phosphate (n-C12:0) + Glycerol 3-phosphate -> 1-dodecanoyl-sn-glycerol 3-phosphate + H+ + Phosphate  (cytosol)

11. 1-tetradecanoyl-sn-glycerol 3-phosphate O-acyltransferase (n-C12:0), EC 2.3.1.51
   1-dodecanoyl-sn-glycerol 3-phosphate + Dodecanoyl-ACP (n-C12:0ACP) -> Acyl carrier protein + 1,2-didodecanoyl-sn-glycerol 3-phosphate  (cytosol)
   Genes: k141_57_10

12. CDP-diacylglycerol synthetase (n-C12:0), EC 2.7.7.41
   CTP + H+ + 1,2-didodecanoyl-sn-glycerol 3-phosphate -> CDP-1,2-didodecanoylglycerol + Diphosphate  (cytosol)
   Genes: k141_74_62 or k141_90_18

13. Phosphatidylglycerol synthase (n-C12:0), EC 2.7.8.5
   CDP-1,2-didodecanoylglycerol + Glycerol 3-phosphate -> CMP + H+ + Phosphatidylglycerophosphate (didodecanoyl, n-C12:0)  (cytosol)

14. Phosphatidylglycerol phosphate phosphatase (n-C14:0), EC 3.1.3.27
   H2O + Phosphatidylglycerophosphate (didodecanoyl, n-C12:0) -> Phosphatidylglycerol (didodecanoyl, n-C12:0) + Phosphate  (cytosol)
   Genes: k141_132_1 or k141_50_22

15. Phosphatidylserine syntase (n-C12:0), EC 2.7.8.8
   CDP-1,2-didodecanoylglycerol + L-Serine -> CMP + H+ + Phosphatidylserine (didodecanoyl, n-C12:0)  (cytosol)
   Genes: k141_35_86

16. Phosphatidylserine decarboxylase (n-C12:0), EC 4.1.1.65
   H+ + Phosphatidylserine (didodecanoyl, n-C12:0) -> CO2 + Phosphatidylethanolamine (didodecanoyl, n-C12:0)  (cytosol)
   Genes: k141_35_85

17. Acyl-(acyl carrier protein):phosphate acyltransferase (C14:1)
   H+ + Phosphate + Cis-tetradec-7-enoyl-[acyl-carrier protein] (n-C14:1) -> Acyl carrier protein + Tetradecanoyl-phosphate (n-C14:1)  (cytosol)
   Genes: k141_155_68

18. Acylphosphatase (C14:1)
   H2O + Tetradecanoyl-phosphate (n-C14:1) -> 2 H+ + Phosphate + Tetradecenoate (n-C14:1)  (cytosol)

19. 2-acyl-glycerophospho-ethanolamine acyltransferase (n-C14:1)
   2-Acyl-sn-glycero-3-phosphoethanolamine (n-C14:1) + ATP + Tetradecenoate (n-C14:1) -> AMP + Phosphatidylethanolamine (ditetradec-7-enoyl, n-C14:1) + Diphosphate  (cytosol)
   Genes: k141_26_74 or k141_35_19

20. 2-acyl-glycerophospho-glycerol acyltransferase (n-C14:1)
   2-Acyl-sn-glycero-3-phosphoglycerol (n-C14:1) + ATP + Tetradecenoate (n-C14:1) -> AMP + Phosphatidylglycerol (ditetradec-7-enoyl, n-C14:1) + Diphosphate  (cytosol)
   Genes: k141_26_74 or k141_35_19

21. Acyl-(acyl carrier protein):phosphate acyltransferase (C16:1)
   H+ + Cis-hexadec-9-enoyl-[acyl-carrier protein] (n-C16:1) + Phosphate -> Acyl carrier protein + Hexadecanoyl-phosphate (n-C16:1)  (cytosol)
   Genes: k141_155_68

22. Acylphosphatase (C16:1)
   H2O + Hexadecanoyl-phosphate (n-C16:1) -> 2 H+ + Hexadecenoate (n-C16:1) + Phosphate  (cytosol)

23. 2-acyl-glycerophospho-ethanolamine acyltransferase (n-C16:1)
   2-Acyl-sn-glycero-3-phosphoethanolamine (n-C16:1) + ATP + Hexadecenoate (n-C16:1) -> AMP + Phosphatidylethanolamine (dihexadec-9enoyl, n-C16:1) + Diphosphate  (cytosol)
   Genes: k141_26_74 or k141_35_19

24. 2-acyl-glycerophospho-glycerol acyltransferase (n-C16:1)
   2-Acyl-sn-glycero-3-phosphoglycerol (n-C16:1) + ATP + Hexadecenoate (n-C16:1) -> AMP + Phosphatidylglycerol (dihexadec-9-enoyl, n-C16:1) + Diphosphate  (cytosol)
   Genes: k141_26_74 or k141_35_19

25. Diacylglycerol kinase (n-C12:0)
   1,2-Diacyl-sn-glycerol (didodecanoyl, n-C12:0) + ATP -> ADP + H+ + 1,2-didodecanoyl-sn-glycerol 3-phosphate  (cytosol)

26. Diacylglycerol kinase (n-C14:0)
   1,2-Diacyl-sn-glycerol (ditetradecanoyl, n-C14:0) + ATP -> ADP + H+ + 1,2-ditetradecanoyl-sn-glycerol 3-phosphate  (cytosol)

27. CDP-diacylglycerol synthetase (n-C14:0), EC 2.7.7.41
   CTP + H+ + 1,2-ditetradecanoyl-sn-glycerol 3-phosphate -> CDP-1,2-ditetradecanoylglycerol + Diphosphate  (cytosol)
   Genes: k141_74_62 or k141_90_18

28. Phosphatidylglycerol synthase (n-C14:0)
   CDP-1,2-ditetradecanoylglycerol + Glycerol 3-phosphate -> CMP + H+ + Phosphatidylglycerophosphate (ditetradecanoyl, n-C14:0)  (cytosol)

29. Phosphatidylglycerol phosphate phosphatase (n-C14:0)
   H2O + Phosphatidylglycerophosphate (ditetradecanoyl, n-C14:0) -> Phosphatidylglycerol (ditetradecanoyl, n-C14:0) + Phosphate  (cytosol)
   Genes: k141_132_1 or k141_50_22

30. Diacylglycerol kinase (n-C14:1)
   1,2-Diacyl-sn-glycerol (ditetradec-7-enoyl, n-C14:1) + ATP -> ADP + H+ + 1,2-ditetradec-7-enoyl-sn-glycerol 3-phosphate  (cytosol)

31. CDP-diacylglycerol synthetase (n-C14:1), EC 2.7.7.41
   CTP + H+ + 1,2-ditetradec-7-enoyl-sn-glycerol 3-phosphate -> CDP-1,2-ditetradec-7-enoylglycerol + Diphosphate  (cytosol)
   Genes: k141_74_62 or k141_90_18

32. Phosphatidylglycerol synthase (n-C14:1)
   CDP-1,2-ditetradec-7-enoylglycerol + Glycerol 3-phosphate -> CMP + H+ + Phosphatidylglycerophosphate (ditetradec-7-enoyl, n-C14:1)  (cytosol)

33. Phosphatidylglycerol phosphate phosphatase (n-C14:1)
   H2O + Phosphatidylglycerophosphate (ditetradec-7-enoyl, n-C14:1) -> Phosphatidylglycerol (ditetradec-7-enoyl, n-C14:1) + Phosphate  (cytosol)
   Genes: k141_132_1 or k141_50_22

34. Phosphatidylserine syntase (n-C14:1)
   CDP-1,2-ditetradec-7-enoylglycerol + L-Serine -> CMP + H+ + Phosphatidylserine (ditetradec-7-enoyl, n-C14:1)  (cytosol)
   Genes: k141_35_86

35. Phosphatidylserine decarboxylase (n-C14:1)
   H+ + Phosphatidylserine (ditetradec-7-enoyl, n-C14:1) -> CO2 + Phosphatidylethanolamine (ditetradec-7-enoyl, n-C14:1)  (cytosol)
   Genes: k141_35_85

36. Diacylglycerol kinase (n-C16:0), EC 2.7.1.107
   1,2-Diacyl-sn-glycerol (dihexadecanoyl, n-C16:0) + ATP -> ADP + H+ + 1,2-dihexadecanoyl-sn-glycerol 3-phosphate  (cytosol)

37. CDP-diacylglycerol synthetase (n-C16:0), EC 2.7.7.41
   CTP + H+ + 1,2-dihexadecanoyl-sn-glycerol 3-phosphate -> CDP-1,2-dihexadecanoylglycerol + Diphosphate  (cytosol)
   Genes: k141_74_62 or k141_90_18

38. Phosphatidylglycerol synthase (n-C16:0), EC 2.7.8.5
   CDP-1,2-dihexadecanoylglycerol + Glycerol 3-phosphate -> CMP + H+ + Phosphatidylglycerophosphate (dihexadecanoyl, n-C16:0)  (cytosol)
   Genes: k141_50_24

39. Phosphatidylglycerol phosphate phosphatase (n-C16:0), EC 3.1.3.27
   H2O + Phosphatidylglycerophosphate (dihexadecanoyl, n-C16:0) -> Phosphatidylglycerol (dihexadecanoyl, n-C16:0) + Phosphate  (cytosol)
   Genes: k141_132_1 or k141_50_22

40. Diacylglycerol kinase (n-C16:1)
   1,2-Diacyl-sn-glycerol (dihexadec-9-enoyl, n-C16:1) + ATP -> ADP + H+ + 1,2-dihexadec-9-enoyl-sn-glycerol 3-phosphate  (cytosol)

41. CDP-diacylglycerol synthetase (n-C16:1), EC 2.7.7.41
   CTP + H+ + 1,2-dihexadec-9-enoyl-sn-glycerol 3-phosphate -> CDP-1,2-dihexadec-9-enoylglycerol + Diphosphate  (cytosol)
   Genes: k141_74_62 or k141_90_18

42. Phosphatidylglycerol synthase (n-C16:1), EC 2.7.8.5
   CDP-1,2-dihexadec-9-enoylglycerol + Glycerol 3-phosphate -> CMP + H+ + Phosphatidylglycerophosphate (dihexadec-9-enoyl, n-C16:1)  (cytosol)

43. Phosphatidylglycerol phosphate phosphatase (n-C16:1), EC 3.1.3.27
   H2O + Phosphatidylglycerophosphate (dihexadec-9-enoyl, n-C16:1) -> Phosphatidylglycerol (dihexadec-9-enoyl, n-C16:1) + Phosphate  (cytosol)
   Genes: k141_132_1 or k141_50_22

44. Phosphatidylserine syntase (n-C16:1), EC 2.7.8.8
   CDP-1,2-dihexadec-9-enoylglycerol + L-Serine -> CMP + H+ + Phosphatidylserine (dihexadec-9-enoyl, n-C16:1)  (cytosol)
   Genes: k141_35_86

45. Phosphatidylserine decarboxylase (n-C16:1), EC 4.1.1.65
   H+ + Phosphatidylserine (dihexadec-9-enoyl, n-C16:1) -> CO2 + Phosphatidylethanolamine (dihexadec-9enoyl, n-C16:1)  (cytosol)
   Genes: k141_35_85

46. Diacylglycerol kinase (n-C18:0)
   1,2-Diacyl-sn-glycerol (dioctadecanoyl, n-C18:0) + ATP -> ADP + H+ + 1,2-dioctadecanoyl-sn-glycerol 3-phosphate  (cytosol)

47. CDP-diacylglycerol synthetase (n-C18:0), EC 2.7.7.41
   CTP + H+ + 1,2-dioctadecanoyl-sn-glycerol 3-phosphate -> CDP-1,2-dioctadecanoylglycerol + Diphosphate  (cytosol)
   Genes: k141_74_62 or k141_90_18

48. Phosphatidylglycerol synthase (n-C18:0), EC 2.7.8.5
   CDP-1,2-dioctadecanoylglycerol + Glycerol 3-phosphate -> CMP + H+ + Phosphatidylglycerophosphate (dioctadecanoyl, n-C18:0)  (cytosol)

49. Phosphatidylglycerol phosphate phosphatase (n-C18:0), EC 3.1.3.27
   H2O + Phosphatidylglycerophosphate (dioctadecanoyl, n-C18:0) -> Phosphatidylglycerol (dioctadecanoyl, n-C18:0) + Phosphate  (cytosol)
   Genes: k141_132_1 or k141_50_22

50. Diacylglycerol kinase (n-C18:1)
   1,2-Diacyl-sn-glycerol (dioctadec-11-enoyl, n-C18:1) + ATP -> ADP + H+ + 1,2-dioctadec-11-enoyl-sn-glycerol 3-phosphate  (cytosol)

51. CDP-diacylglycerol synthetase (n-C18:1), EC 2.7.7.41
   CTP + H+ + 1,2-dioctadec-11-enoyl-sn-glycerol 3-phosphate -> CDP-1,2-dioctadec-11-enoylglycerol + Diphosphate  (cytosol)
   Genes: k141_74_62 or k141_90_18

52. Phosphatidylglycerol synthase (n-C18:1), EC 2.7.8.5
   CDP-1,2-dioctadec-11-enoylglycerol + Glycerol 3-phosphate -> CMP + H+ + Phosphatidylglycerophosphate (dioctadec-11-enoyl, n-C18:1)  (cytosol)

53. Phosphatidylglycerol phosphate phosphatase (n-C18:1), EC 3.1.3.27
   H2O + Phosphatidylglycerophosphate (dioctadec-11-enoyl, n-C18:1) -> Phosphatidylglycerol (dioctadec-11-enoyl, n-C18:1) + Phosphate  (cytosol)
   Genes: k141_132_1 or k141_50_22

54. Glycerol 3 phosphate dehydrogenase  NAD, EC 1.1.1.8, 1.1.1.94
   Dihydroxyacetone phosphate + H+ + NADH <-> Glycerol 3-phosphate + NAD+  (cytosol)
   Genes: k141_22_50

55. Glycerol-3-phosphate acyltransferase (C12:0), EC 2.3.1.15
   Dodecanoyl-ACP (n-C12:0ACP) + Glycerol 3-phosphate -> 1-dodecanoyl-sn-glycerol 3-phosphate + Acyl carrier protein  (cytosol)
   Genes: k141_155_68

56. Glycerol-3-phosphate acyltransferase (C14:1), EC 2.3.1.15
   Glycerol 3-phosphate + Cis-tetradec-7-enoyl-[acyl-carrier protein] (n-C14:1) -> 1-tetradec-7-enoyl-sn-glycerol 3-phosphate + Acyl carrier protein  (cytosol)
   Genes: k141_155_68

57. 1-tetradec-7-enoyl-sn-glycerol 3-phosphate O-acyltransferase (n-C14:1), EC 2.3.1.51
   1-tetradec-7-enoyl-sn-glycerol 3-phosphate + Cis-tetradec-7-enoyl-[acyl-carrier protein] (n-C14:1) -> Acyl carrier protein + 1,2-ditetradec-7-enoyl-sn-glycerol 3-phosphate  (cytosol)
   Genes: k141_57_10

58. Glycerol-3-phosphate acyltransferase (C16:1), EC 2.3.1.15
   Glycerol 3-phosphate + Cis-hexadec-9-enoyl-[acyl-carrier protein] (n-C16:1) -> 1-hexadec-9-enoyl-sn-glycerol 3-phosphate + Acyl carrier protein  (cytosol)
   Genes: k141_155_68

59. 1-hexadec-7-enoyl-sn-glycerol 3-phosphate O-acyltransferase (n-C16:1), EC 2.3.1.51
   1-hexadec-9-enoyl-sn-glycerol 3-phosphate + Cis-hexadec-9-enoyl-[acyl-carrier protein] (n-C16:1) -> Acyl carrier protein + 1,2-dihexadec-9-enoyl-sn-glycerol 3-phosphate  (cytosol)
   Genes: k141_57_10

60. Lysophospholipase L2 (2-acylglycerophosphoethanolamine, n-C12:0)
   2-Acyl-sn-glycero-3-phosphoethanolamine (n-C12:0) + H2O -> Dodecanoate (n-C12:0) + Sn-Glycero-3-phosphoethanolamine + H+  (cytosol)

61. 2-acyl-glycerophospho-ethanolamine acyltransferase (n-C12:0)
   2-Acyl-sn-glycero-3-phosphoethanolamine (n-C12:0) + ATP + Dodecanoate (n-C12:0) -> AMP + Phosphatidylethanolamine (didodecanoyl, n-C12:0) + Diphosphate  (cytosol)
   Genes: k141_26_74 or k141_35_19

62. 2-acyl-glycerophospho-glycerol acyltransferase (n-C12:0)
   2-Acyl-sn-glycero-3-phosphoglycerol (n-C12:0) + ATP + Dodecanoate (n-C12:0) -> AMP + Phosphatidylglycerol (didodecanoyl, n-C12:0) + Diphosphate  (cytosol)
   Genes: k141_26_74 or k141_35_19

63. Glycerophosphodiester phosphodiesterase (Glycerophosphoethanolamine), EC 3.1.4.2, 3.1.4.46
   Sn-Glycero-3-phosphoethanolamine + H2O -> Ethanolamine + Glycerol 3-phosphate + H+  (cytosol)
   Genes: k141_145_31 or k141_49_28 or k141_64_6

64. Lysophospholipase L2 (2-acylglycerophosphoethanolamine, n-C14:1)
   2-Acyl-sn-glycero-3-phosphoethanolamine (n-C14:1) + H2O -> Sn-Glycero-3-phosphoethanolamine + H+ + Tetradecenoate (n-C14:1)  (cytosol)

65. Lysophospholipase L2 (2-acylglycerophosphoethanolamine, n-C16:1)
   2-Acyl-sn-glycero-3-phosphoethanolamine (n-C16:1) + H2O -> Sn-Glycero-3-phosphoethanolamine + H+ + Hexadecenoate (n-C16:1)  (cytosol)

66. Lysophospholipase L2 (2-acylglycerophosphoglycerol, n-C12:0)
   2-Acyl-sn-glycero-3-phosphoglycerol (n-C12:0) + H2O -> Dodecanoate (n-C12:0) + Glycerophosphoglycerol + H+  (cytosol)

67. Glycerophosphodiester phosphodiesterase (Glycerophosphoglycerol), EC 3.1.4.46
   Glycerophosphoglycerol + H2O -> Glycerol 3-phosphate + Glycerol + H+  (cytosol)
   Genes: k141_145_31 or k141_64_6

68. Phosphatidylglycerol phosphate phosphatase (periplasm, n-C14:0), EC 3.1.3.27
   H2O + Phosphatidylglycerophosphate (didodecanoyl, n-C12:0) -> Phosphatidylglycerol (didodecanoyl, n-C12:0) + Phosphate  (periplasm)
   Genes: k141_132_1 or k141_50_22

69. Cardiolipin synthase (periplasmic, n-C12:0)
   2 Phosphatidylglycerol (didodecanoyl, n-C12:0) <-> Cardiolipin (tetradodecanoyl, n-C12:0) + Glycerol  (periplasm)
   Genes: k141_42_12 or k141_87_135

70. Cardiolipin hydrolase (periplasm, n-C12:0)
   Cardiolipin (tetradodecanoyl, n-C12:0) + H2O -> H+ + 1,2-didodecanoyl-sn-glycerol 3-phosphate + Phosphatidylglycerol (didodecanoyl, n-C12:0)  (periplasm)

71. Phosphatidate phosphatase (periplasmic, n-C12:0)
   H2O + 1,2-didodecanoyl-sn-glycerol 3-phosphate -> 1,2-Diacyl-sn-glycerol (didodecanoyl, n-C12:0) + Phosphate  (periplasm)

72. Phospholipase A1 (phosphatidylglycerol, n-C12:0) (periplasm)
   H2O + Phosphatidylglycerol (didodecanoyl, n-C12:0) -> 2-Acyl-sn-glycero-3-phosphoglycerol (n-C12:0) + Dodecanoate (n-C12:0) + H+  (periplasm)

73. Cardiolipin synthase (periplasmic, n-C14:0)
   2 Phosphatidylglycerol (ditetradecanoyl, n-C14:0) <-> Cardiolipin (tetratetradecanoyl, n-C14:0) + Glycerol  (periplasm)
   Genes: k141_42_12 or k141_87_135

74. Cardiolipin hydrolase (periplasm, n-C14:0)
   Cardiolipin (tetratetradecanoyl, n-C14:0) + H2O -> H+ + 1,2-ditetradecanoyl-sn-glycerol 3-phosphate + Phosphatidylglycerol (ditetradecanoyl, n-C14:0)  (periplasm)

75. Phosphatidate phosphatase (periplasmic, n-C14:0)
   H2O + 1,2-ditetradecanoyl-sn-glycerol 3-phosphate -> 1,2-Diacyl-sn-glycerol (ditetradecanoyl, n-C14:0) + Phosphate  (periplasm)

76. Cardiolipin synthase (periplasmic, n-C14:1)
   2 Phosphatidylglycerol (ditetradec-7-enoyl, n-C14:1) <-> Cardiolipin (tetratetradec-7-enoyl, n-C14:1) + Glycerol  (periplasm)
   Genes: k141_42_12 or k141_87_135

77. Cardiolipin hydrolase (periplasm, n-C14:1)
   Cardiolipin (tetratetradec-7-enoyl, n-C14:1) + H2O -> H+ + 1,2-ditetradec-7-enoyl-sn-glycerol 3-phosphate + Phosphatidylglycerol (ditetradec-7-enoyl, n-C14:1)  (periplasm)

78. Phosphatidate phosphatase (periplasmic, n-C14:1)
   H2O + 1,2-ditetradec-7-enoyl-sn-glycerol 3-phosphate -> 1,2-Diacyl-sn-glycerol (ditetradec-7-enoyl, n-C14:1) + Phosphate  (periplasm)

79. Phospholipase A1 (phosphatidylglycerol, n-C14:1) (periplasm)
   H2O + Phosphatidylglycerol (ditetradec-7-enoyl, n-C14:1) -> 2-Acyl-sn-glycero-3-phosphoglycerol (n-C14:1) + H+ + Tetradecenoate (n-C14:1)  (periplasm)

80. Cardiolipin synthase (periplasmic, n-C16:0)
   2 Phosphatidylglycerol (dihexadecanoyl, n-C16:0) <-> Cardiolipin (tetrahexadecanoyl, n-C16:0) + Glycerol  (periplasm)
   Genes: k141_42_12 or k141_87_135

81. Cardiolipin hydrolase (periplasm, n-C16:0)
   Cardiolipin (tetrahexadecanoyl, n-C16:0) + H2O -> H+ + 1,2-dihexadecanoyl-sn-glycerol 3-phosphate + Phosphatidylglycerol (dihexadecanoyl, n-C16:0)  (periplasm)

82. Phosphatidate phosphatase (periplasmic, n-C16:0), EC 3.1.3.4
   H2O + 1,2-dihexadecanoyl-sn-glycerol 3-phosphate -> 1,2-Diacyl-sn-glycerol (dihexadecanoyl, n-C16:0) + Phosphate  (periplasm)

83. Phospholipase A1 (phosphatidylglycerol, n-C16:0) (periplasm)
   H2O + Phosphatidylglycerol (dihexadecanoyl, n-C16:0) -> 2-Acyl-sn-glycero-3-phosphoglycerol (n-C16:0) + H+ + Hexadecanoate (n-C16:0)  (periplasm)

84. Cardiolipin synthase (periplasmic, n-C16:1)
   2 Phosphatidylglycerol (dihexadec-9-enoyl, n-C16:1) <-> Cardiolipin (tetrahexadec-9-enoyl, n-C16:1) + Glycerol  (periplasm)
   Genes: k141_42_12 or k141_87_135

85. Cardiolipin hydrolase (periplasm, n-C16:1)
   Cardiolipin (tetrahexadec-9-enoyl, n-C16:1) + H2O -> H+ + 1,2-dihexadec-9-enoyl-sn-glycerol 3-phosphate + Phosphatidylglycerol (dihexadec-9-enoyl, n-C16:1)  (periplasm)

86. Phosphatidate phosphatase (periplasmic, n-C16:1)
   H2O + 1,2-dihexadec-9-enoyl-sn-glycerol 3-phosphate -> 1,2-Diacyl-sn-glycerol (dihexadec-9-enoyl, n-C16:1) + Phosphate  (periplasm)

87. Phospholipase A1 (phosphatidylglycerol, n-C16:1) (periplasm)
   H2O + Phosphatidylglycerol (dihexadec-9-enoyl, n-C16:1) -> 2-Acyl-sn-glycero-3-phosphoglycerol (n-C16:1) + H+ + Hexadecenoate (n-C16:1)  (periplasm)

88. Cardiolipin synthase (periplasmic, n-C18:0)
   2 Phosphatidylglycerol (dioctadecanoyl, n-C18:0) <-> Cardiolipin (tetraoctadecanoyl, n-C18:0) + Glycerol  (periplasm)
   Genes: k141_42_12 or k141_87_135

89. Cardiolipin hydrolase (periplasm, n-C18:0)
   Cardiolipin (tetraoctadecanoyl, n-C18:0) + H2O -> H+ + 1,2-dioctadecanoyl-sn-glycerol 3-phosphate + Phosphatidylglycerol (dioctadecanoyl, n-C18:0)  (periplasm)

90. Phosphatidate phosphatase (periplasmic, n-C18:0)
   H2O + 1,2-dioctadecanoyl-sn-glycerol 3-phosphate -> 1,2-Diacyl-sn-glycerol (dioctadecanoyl, n-C18:0) + Phosphate  (periplasm)

91. Cardiolipin synthase (periplasmic, n-C18:1)
   2 Phosphatidylglycerol (dioctadec-11-enoyl, n-C18:1) <-> Cardiolipin (tetraoctadec-11-enoyl, n-C18:1) + Glycerol  (periplasm)
   Genes: k141_42_12 or k141_87_135

92. Cardiolipin hydrolase (periplasm, n-C18:1)
   Cardiolipin (tetraoctadec-11-enoyl, n-C18:1) + H2O -> H+ + 1,2-dioctadec-11-enoyl-sn-glycerol 3-phosphate + Phosphatidylglycerol (dioctadec-11-enoyl, n-C18:1)  (periplasm)

93. Phosphatidate phosphatase (periplasmic, n-C18:1)
   H2O + 1,2-dioctadec-11-enoyl-sn-glycerol 3-phosphate -> 1,2-Diacyl-sn-glycerol (dioctadec-11-enoyl, n-C18:1) + Phosphate  (periplasm)

94. Phospholipase A1 (phosphatidylglycerol, n-C18:1) (periplasm)
   H2O + Phosphatidylglycerol (dioctadec-11-enoyl, n-C18:1) -> 2-Acyl-sn-glycero-3-phosphoglycerol (n-C18:1) + H+ + Octadecenoate (n-C18:1)  (periplasm)

95. Phosphatidylglycerol phosphate phosphatase (periplasm, n-C14:0)
   H2O + Phosphatidylglycerophosphate (ditetradecanoyl, n-C14:0) -> Phosphatidylglycerol (ditetradecanoyl, n-C14:0) + Phosphate  (periplasm)
   Genes: k141_132_1 or k141_50_22

96. Phosphatidylglycerol phosphate phosphatase (periplasm, n-C14:1)
   H2O + Phosphatidylglycerophosphate (ditetradec-7-enoyl, n-C14:1) -> Phosphatidylglycerol (ditetradec-7-enoyl, n-C14:1) + Phosphate  (periplasm)
   Genes: k141_132_1 or k141_50_22

97. Phosphatidylglycerol phosphate phosphatase (periplasm, n-C16:0), EC 3.1.3.27
   H2O + Phosphatidylglycerophosphate (dihexadecanoyl, n-C16:0) -> Phosphatidylglycerol (dihexadecanoyl, n-C16:0) + Phosphate  (periplasm)
   Genes: k141_132_1 or k141_50_22

98. Phosphatidylglycerol phosphate phosphatase (periplasm, n-C16:1), EC 3.1.3.27
   H2O + Phosphatidylglycerophosphate (dihexadec-9-enoyl, n-C16:1) -> Phosphatidylglycerol (dihexadec-9-enoyl, n-C16:1) + Phosphate  (periplasm)
   Genes: k141_132_1 or k141_50_22

99. Phosphatidylglycerol phosphate phosphatase (periplasm, n-C18:0), EC 3.1.3.27
   H2O + Phosphatidylglycerophosphate (dioctadecanoyl, n-C18:0) -> Phosphatidylglycerol (dioctadecanoyl, n-C18:0) + Phosphate  (periplasm)
   Genes: k141_132_1 or k141_50_22

100. Phosphatidylglycerol phosphate phosphatase (periplasm, n-C18:1), EC 3.1.3.27
   H2O + Phosphatidylglycerophosphate (dioctadec-11-enoyl, n-C18:1) -> Phosphatidylglycerol (dioctadec-11-enoyl, n-C18:1) + Phosphate  (periplasm)
   Genes: k141_132_1 or k141_50_22

101. Phospholipase A1 (phosphatidylethanolamine, n-C12:0) (periplasm)
   H2O + Phosphatidylethanolamine (didodecanoyl, n-C12:0) -> 2-Acyl-sn-glycero-3-phosphoethanolamine (n-C12:0) + Dodecanoate (n-C12:0) + H+  (periplasm)

102. Phospholipase A1 (phosphatidylethanolamine, n-C14:0) (periplasm)
   H2O + Phosphatidylethanolamine (ditetradecanoyl, n-C14:0) -> 2-Acyl-sn-glycero-3-phosphoethanolamine (n-C14:0) + H+ + Tetradecanoate (n-C14:0)  (periplasm)

103. Phospholipase A1 (phosphatidylethanolamine, n-C14:1) (periplasm)
   H2O + Phosphatidylethanolamine (ditetradec-7-enoyl, n-C14:1) -> 2-Acyl-sn-glycero-3-phosphoethanolamine (n-C14:1) + H+ + Tetradecenoate (n-C14:1)  (periplasm)

104. Phospholipase A1 (phosphatidylethanolamine, n-C16:1) (periplasm)
   H2O + Phosphatidylethanolamine (dihexadec-9enoyl, n-C16:1) -> 2-Acyl-sn-glycero-3-phosphoethanolamine (n-C16:1) + H+ + Hexadecenoate (n-C16:1)  (periplasm)

105. Phospholipase A1 (phosphatidylethanolamine, n-C18:0) (periplasm), EC 3.1.1.32
   H2O + Phosphatidylethanolamine (dioctadecanoyl, n-C18:0) -> 2-Acyl-sn-glycero-3-phosphoethanolamine (n-C18:0) + H+ + Octadecanoate (n-C18:0)  (periplasm)

106. Phospholipase A1 (phosphatidylethanolamine, n-C18:1) (periplasm)
   H2O + Phosphatidylethanolamine (dioctadec-11-enoyl, n-C18:1) -> 2-Acyl-sn-glycero-3-phosphoethanolamine (n-C18:1) + H+ + Octadecenoate (n-C18:1)  (periplasm)

Subsystem: Glycerophospholipid metabolism